HalomonasProkkamodelV1 (EnuhBlaise/Halomonas-elongata-Genome-Scale-Model): Coenzymes and prosthetic groups
Organism: an organism or community that the file does not name
5 reactions and 4 genes.
The model file names no subsystems; reactions are grouped by the subsystem or pathway that their identifiers have in BiGG, VMH, KEGG or MetaCyc, so a group may be only a fragment of its pathway.

reaction | equation | compartment | EC | gene rule | PMID
4 amino 5 hydroxymethyl 2 methylpyrimidine synthetase | 5-amino-1-(5-phospho-D-ribosyl)imidazole + H2O => 4-Amino-5-hydroxymethyl-2-methylpyrimidine + Glycolaldehyde + 0.5 O2 + Phosphate | cytosol | - | JKPJFFLP_03721 | -
Biotin synthase | Dethiobiotin + 2 Sulfur => Biotin + H+ + Hydrogen sulfide | cytosol | 2.8.1.6 | JKPJFFLP_00115 | -
Uroporphyrinogen methyltransferase | 2 S-Adenosyl-L-methionine + Uroporphyrinogen III => 2 S-Adenosyl-L-homocysteine + 2 H+ + Dihydrosirohydrochlorin | cytosol | 2.1.1.107 | JKPJFFLP_03732 | -
Sirohydrochlorin dehydrogenase  NAD | NAD+ + Dihydrosirohydrochlorin => H+ + NADH + Sirohydrochlorin | cytosol | 1.3.1.76 | - | -
Sirohydrochlorin ferrochetalase | Fe2+ + Sirohydrochlorin => 2 H+ + Siroheme | cytosol | 4.99.1.4 | JKPJFFLP_03731 | -

Genes: JKPJFFLP_03721, JKPJFFLP_00115, JKPJFFLP_03731, JKPJFFLP_03732